A KEGG organism pathway
Organism: Burkholderia vietnamiensis LMG 10929 (Prokaryotes > Bacteria > Betaproteobacteria > Burkholderia)
The steps and any description are KEGG's general ones. This genome's genes are matched to them by orthology.

[Reaction sequence 1 (genes listed for only part of it)]
1. D-Glyceraldehyde 3-phosphate + Pyruvate <=> 1-Deoxy-D-xylulose 5-phosphate. Pyruvate + D-Glyceraldehyde 3-phosphate <=> 1-Deoxy-D-xylulose 5-phosphate + CO2 (R05636, EC 2.2.1.7). Catalysed by 1-deoxy-D-xylulose-5-phosphate synthase: dxs (AK36_4443).
2. 1-Deoxy-D-xylulose 5-phosphate => 2-C-Methyl-D-erythritol 4-phosphate. 2-C-Methyl-D-erythritol 4-phosphate + NADP+ <=> 1-Deoxy-D-xylulose 5-phosphate + NADPH + H+ (R05688, EC 1.1.1.267). Catalysed by 1-deoxy-D-xylulose-5-phosphate reductoisomerase: dxr (AK36_1885).
3. 2-C-Methyl-D-erythritol 4-phosphate => 4-(Cytidine 5'-diphospho)-2-C-methyl-D-erythritol. 2-C-Methyl-D-erythritol 4-phosphate + CTP <=> 4-(Cytidine 5'-diphospho)-2-C-methyl-D-erythritol + Diphosphate (R05633, EC 2.7.7.60). Catalysed by 2-C-methyl-D-erythritol 4-phosphate cytidylyltransferase: ispD (AK36_1935).
4. 4-(Cytidine 5'-diphospho)-2-C-methyl-D-erythritol => 2-Phospho-4-(cytidine 5'-diphospho)-2-C-methyl-D-erythritol. 4-(Cytidine 5'-diphospho)-2-C-methyl-D-erythritol + ATP <=> 2-Phospho-4-(cytidine 5'-diphospho)-2-C-methyl-D-erythritol + ADP (R05634, EC 2.7.1.148). Catalysed by 4-diphosphocytidyl-2-C-methyl-D-erythritol kinase: ispE (AK36_1098).
5. 2-Phospho-4-(cytidine 5'-diphospho)-2-C-methyl-D-erythritol => 2-C-Methyl-D-erythritol 2,4-cyclodiphosphate. 2-Phospho-4-(cytidine 5'-diphospho)-2-C-methyl-D-erythritol <=> 2-C-Methyl-D-erythritol 2,4-cyclodiphosphate + CMP (R05637, EC 4.6.1.12). Catalysed by 2-C-methyl-D-erythritol 2,4-cyclodiphosphate synthase: ispF (AK36_1936).
6. 2-C-Methyl-D-erythritol 2,4-cyclodiphosphate => 1-Hydroxy-2-methyl-2-butenyl 4-diphosphate. 2-C-Methyl-D-erythritol 2,4-cyclodiphosphate + 2 Reduced ferredoxin <=> 1-Hydroxy-2-methyl-2-butenyl 4-diphosphate + H2O + 2 Oxidized ferredoxin (R08689, EC 1.17.7.1). Catalysed by (E)-4-hydroxy-3-methylbut-2-enyl-diphosphate synthase: ispG (AK36_2105). Alternatively: 1-Hydroxy-2-methyl-2-butenyl 4-diphosphate + H2O + Oxidized flavodoxin <=> 2-C-Methyl-D-erythritol 2,4-cyclodiphosphate + Reduced flavodoxin (R10859, EC 1.17.7.3). Catalysed by (E)-4-hydroxy-3-methylbut-2-enyl-diphosphate synthase: ispG.
7. 1-Hydroxy-2-methyl-2-butenyl 4-diphosphate => Isopentenyl diphosphate. 1-Hydroxy-2-methyl-2-butenyl 4-diphosphate + 2 Reduced ferredoxin + 2 H+ <=> Isopentenyl diphosphate + 2 Oxidized ferredoxin + H2O (R05884, EC 1.17.7.4). Catalysed by 4-hydroxy-3-methylbut-2-en-1-yl diphosphate reductase: ispH (AK36_1397), ispH (AK36_4988).
8. Isopentenyl diphosphate <=> Dimethylallyl diphosphate. Reaction R01123. No gene is listed for this step.

[Reaction sequence 2 (genes listed for only part of it)]
1. Dimethylallyl diphosphate + Isopentenyl diphosphate => Geranyl diphosphate. Dimethylallyl diphosphate + Isopentenyl diphosphate <=> Diphosphate + Geranyl diphosphate (R01658, EC 2.5.1.1). Catalysed by farnesyl diphosphate synthase: AK36_4444.
2. Geranyl diphosphate + Isopentenyl diphosphate => trans,trans-Farnesyl diphosphate. Geranyl diphosphate + Isopentenyl diphosphate <=> Diphosphate + trans,trans-Farnesyl diphosphate (R02003, EC 2.5.1.10). Catalysed by farnesyl diphosphate synthase: AK36_4444.
3. trans,trans-Farnesyl diphosphate + Isopentenyl diphosphate => Geranylgeranyl diphosphate. Reaction R02061. No gene is listed for this step.

[Further reactions]
* Acetyl-CoA <=> Acetoacetyl-CoA. 2 Acetyl-CoA <=> CoA + Acetoacetyl-CoA (R00238, EC 2.3.1.16, 2.3.1.9). Catalysed by acetyl-CoA C-acetyltransferase: AK36_1125, AK36_1981, AK36_2127, thlA (AK36_4684), AK36_5006, AK36_5136.
* trans-Anhydromevalonate 5-phosphate => Isopentenyl phosphate. trans-Anhydromevalonate 5-phosphate <=> Isopentenyl phosphate + CO2 (R12895, EC 4.1.1.126). Catalysed by flavin prenyltransferase: AK36_325.
* 1-Hydroxy-2-methyl-2-butenyl 4-diphosphate => Dimethylallyl diphosphate. Dimethylallyl diphosphate + 2 Oxidized ferredoxin + H2O <=> 1-Hydroxy-2-methyl-2-butenyl 4-diphosphate + 2 Reduced ferredoxin + 2 H+ (R08210, EC 1.17.7.4). Catalysed by 4-hydroxy-3-methylbut-2-en-1-yl diphosphate reductase: ispH.
* trans,trans-Farnesyl diphosphate => di-trans,poly-cis-Undecaprenyl diphosphate. trans,trans-Farnesyl diphosphate + 8 Isopentenyl diphosphate <=> di-trans,poly-cis-Undecaprenyl diphosphate + 8 Diphosphate (R06447, EC 2.5.1.31). Catalysed by undecaprenyl diphosphate synthase: uppS (AK36_1883).
* trans,trans-Farnesyl diphosphate => all-trans-Octaprenyl diphosphate. trans,trans-Farnesyl diphosphate + 5 Isopentenyl diphosphate <=> all-trans-Octaprenyl diphosphate + 5 Diphosphate (R09248, EC 2.5.1.90). Catalysed by octaprenyl-diphosphate synthase: AK36_248.
* S-Farnesyl protein => Protein C-terminal S-farnesyl-L-cysteine. S-Farnesyl protein + H2O <=> Protein C-terminal S-farnesyl-L-cysteine + Peptide (R09845, EC 3.4.24.84). Catalysed by STE24 endopeptidase: AK36_2860.

This pathway is Terpenoid backbone biosynthesis - Burkholderia vietnamiensis LMG 10929.
KEGG pathway bve00900
Class: Metabolism > Metabolism of terpenoids and polyketides
